One subsystem of Model Exported from COBRA Toolbox (faepimnipa/GEMs_bacteria), a genome-scale metabolic model of an organism or community that the file does not name: 3 reactions and 5 genes.

reaction | equation | compartment | EC | gene rule | PMID
r_0823 | ATP + CoA + Phenylacetic acid -> pyrophosphate + AMP + Phenylacetyl-CoA | cytosol | 6.2.1.30 | COBRAProtein420 | -
r_0824 | H+ + NADPH + O2 + Phenylacetyl-CoA -> H2O + NADP+ + 2-(1,2-Epoxy-1,2-dihydrophenyl)acetyl-CoA | cytosol | 1.14.13.149 | COBRAProtein421 or COBRAProtein422 or COBRAProtein423 | -
r_0822 | 2-(1,2-Epoxy-1,2-dihydrophenyl)acetyl-CoA <-> 2-Oxepin-2(3H)-ylideneacetyl-CoA | cytosol | 5.3.3.18 | COBRAProtein419 | -

Genes: COBRAProtein419, COBRAProtein420, COBRAProtein421, COBRAProtein422, COBRAProtein423

Subsystem: Phenylalanine metabolism